A KEGG organism pathway
Organism: Escherichia coli UMNK88 (ETEC, porcine) (Prokaryotes > Bacteria > Enterobacteria > Escherichia)
Genes are placed on KEGG's reference pathway by orthology. The organism may not use every step.

## Reactions
* Digalactosylceramide => Galactosylceramide. Digalactosylceramide + H2O <=> Galactosylceramide + D-Galactose (R04019, EC 3.2.1.22). Catalysed by alpha-galactosidase: UMNK88_4983; alpha-galactosidase: rafA (UMNK88_pK8849).
* Sulfatide => Galactosylceramide. Sulfatide + H2O <=> Galactosylceramide + Sulfate (R04856, EC 3.1.6.1). Catalysed by arylsulfatase: UMNK88_4611.
* Lactosylceramide => Glucosylceramide. Lactosylceramide + H2O <=> Glucosylceramide + D-Galactose (R03355, EC 3.2.1.23). Catalysed by beta-galactosidase: UMNK88_394.
* alpha-D-Galactosyl-(1->4)-beta-D-galactosyl-(1->4)-beta-D-glucosyl-(1<->1)-ceramide => Lactosylceramide. alpha-D-Galactosyl-(1->4)-beta-D-galactosyl-(1->4)-beta-D-glucosyl-(1<->1)-ceramide + H2O <=> D-Galactose + Lactosylceramide (R03618, EC 3.2.1.22). Catalysed by alpha-galactosidase: UMNK88_4983; alpha-galactosidase: rafA.

## Compounds on the reference map, across all species
L-Serine; Palmitoyl-CoA; N-Acylsphingosine; Sphingosine; Ethanolamine phosphate; Sphingomyelin; Sphinganine; Sphinganine 1-phosphate; Glucosylceramide; Lactosylceramide; Psychosine; Galactosylceramide; 3-Dehydrosphinganine; Ceramide 1-phosphate; D-Glucosylsphingosine; Globoside; Lactosylceramide sulfate; Sphingosyl-phosphocholine; GM3; alpha-D-Galactosyl-(1->4)-beta-D-galactosyl-(1->4)-beta-D-glucosyl-(1<->1)-ceramide; N-Acetyl-D-galactosaminyl-(N-acetylneuraminyl)-D-galactosyl-D-glucosylceramide; D-Galactosyl-N-acetyl-D-galactosaminyl-(N-acetylneuraminyl)-D-galactosyl-D-glucosylceramide; Ceramide 2-aminoethylphosphonate; Ceramide phosphoethanolamine; Sphingosine 1-phosphate; Sulfatide; Digalactosylceramide; Digalactosylceramide sulfate; GM4; GA2; GA1; Dihydroceramide; Phytosphingosine; Phytoceramide; Gangliotriaosylceramide-II3 sulfate

The pathway described above: Sphingolipid metabolism - Escherichia coli UMNK88 (ETEC, porcine)
KEGG pathway eun00600
Class: Metabolism > Lipid metabolism

## Related pathways
* Glycine, serine and threonine metabolism
